heterolactic fermentation in an organism or community that the file does not name
Subsystem of Generated by homology with MetaCyc database (JunGeng/Microbiota-D3), a genome-scale metabolic model of an organism or community that the file does not name. It holds 11 reactions and 15 genes.

1. L-lactate dehydrogenase, EC 1.1.1.27
   (S)-lactate + NAD+ <-> NADH + H+ + pyruvate  (system)
   Genes: WP_022237375.1

2. glucokinase;alpha-D-glucopyranose 6-kinase;ATP:D-glucose 6-phosphotransferase;hexokinase, EC 2.7.1.1, 2.7.1.2
   ATP + D-Glucose -> ADP + D-glucose-6-phosphate + H+  (system)
   Genes: WP_003528183.1 or WP_003528579.1 or WP_003531626.1 or WP_003532771.1 or WP_081446289.1

3. phosphohexose isomerase;phosphoglucose isomerase;glucose-6-phosphate isomerase;Glucose-6-phosphate isomerase;glucose 6-phosphate isomerase, EC 5.3.1.9
   D-glucose-6-phosphate <-> beta-D-fructofuranose 6-phosphate  (system)
   Genes: WP_003527985.1

4. glyceraldehyde-3-phosphate dehydrogenase;NAD-dependent glyceraldehyde-3-phosphate dehydrogenase;NAD+-dependent glyceraldehyde-3-phosphate dehydrogenase;glyceraldehyde 3-phosphate dehydrogenase, EC 1.2.1.12
   D-glyceraldehyde 3-phosphate + NAD+ + phosphate <-> 3-phospho-D-glyceroyl-phosphate + NADH + H+  (system)
   Genes: WP_003527867.1

5. phosphoglycerate kinase;3-phosphoglycerate kinase, EC 2.7.2.3
   ATP + 3-phospho-D-glycerate <-> ADP + 3-phospho-D-glyceroyl-phosphate  (system)
   Genes: WP_022236228.1

6. fructokinase;ATP:D-fructose 6-phosphotransferase;manno(fructo)kinase, EC 2.7.1.4
   ATP + beta-D-fructofuranose -> ADP + beta-D-fructofuranose 6-phosphate + H+  (system)
   Genes: WP_044927769.1

7. alcohol dehydrogenase;ethanol dehydrogenase;NAD-dependent alcohol dehydrogenase;ethanol:NAD+ oxidoreductase, EC 1.1.1.1
   ethanol + NAD+ <-> acetaldehyde + NADH + H+  (system)
   Genes: WP_003532475.1

8. acetaldehyde dehydrogenase (acylating);acetaldehyde dehydrogenase (acetylating);acylating aldehyde dehydrogenase, EC 1.2.1.10
   acetaldehyde + CoA + NAD+ <-> acetyl-CoA + NADH + H+  (system)
   Genes: WP_003532475.1

9. phosphate acetyltransferase;phosphotransacetylase, EC 2.3.1.8
   acetyl-CoA + phosphate <-> acetyl phosphate + CoA  (system)
   Genes: WP_003528322.1

10. ribulose-phosphate 3-epimerase;ribulose phosphate 3-epimerase;pentose-5-phosphate 3-epimerase, EC 5.1.3.1
   D-ribulose 5-phosphate <-> D-xylulose 5-phosphate  (system)
   Genes: WP_022237103.1 or WP_044928253.1

11. pyruvate kinase, EC 2.7.1.40
   ADP + phosphoenolpyruvate + H+ -> ATP + pyruvate  (system)
   Genes: WP_003534214.1

Genes: WP_022237375.1, WP_003528183.1, WP_003528579.1, WP_003531626.1, WP_003532771.1, WP_081446289.1, WP_003527867.1, WP_044927769.1, WP_003532475.1, WP_022237103.1, WP_044928253.1, WP_022236228.1, WP_003528322.1, WP_003527985.1, WP_003534214.1